AGORA 1.03 Actinomyces naeslundii str. Howell 279: Starch and sucrose metabolism
Organism: Actinomyces naeslundii str. Howell 279
14 reactions and 13 genes.

1. 1,4-beta-D-Glucan glucohydrolase (BGLA), EC 3.2.1.21, 3.2.1.74
   cellobiose + Water → 2 D-glucose  (cytosol)
   Genes: g.24325.CDS.1469

2. beta-glucosidase (methyl-alpha-D-glucoside) (MADGBG)
   Water + alpha-Methyl-D-glucoside ⇌ D-glucose + methanol  (cytosol)
   Genes: g.24325.CDS.1469

3. beta-glucosidase (MBDGBG)
   Water + beta-Methylglucoside ⇌ D-glucose + methanol  (cytosol)
   Genes: g.24325.CDS.1469

4. 1,4-beta-D-Glucan glucohydrolase, reversible (BGLAr)
   cellobiose + Water ⇌ 2 beta D-glucose  (cytosol)
   Genes: g.24325.CDS.1469

5. beta-fructofuranosidase (FFSD), EC 3.2.1.26
   Water + Sucrose 6-phosphate → D-Fructose + D-Glucose 6-phosphate  (cytosol)
   Genes: g.24325.CDS.2178 or g.24325.CDS.1231

6. glycogen phosphorylase (GLCP)
   Glycogen + hydrogenphosphate → D-Glucose 1-phosphate  (cytosol)
   Genes: g.24325.CDS.2128

7. 3 phospho D glyceroyl phosphate alpha D glucose 1 phosphate 6 phosphotransferase (G16BPS)
   3-Phospho-D-glyceroyl phosphate + D-Glucose 1-phosphate ⇌ 3-Phospho-D-glycerate + Alpha-D-Glucose 1,6-bisphosphate  (cytosol)
   Genes: g.24325.CDS.2099

8. maltose trehalose isomerase (MTI), EC 5.4.99.16
   Trehalose ⇌ Maltose  (cytosol)
   Genes: g.24325.CDS.2550 or g.24325.CDS.2608

9. Amylomaltase (maltotriose) (AMALT1), EC 2.4.1.25
   Maltose + maltotriose → D-glucose + Maltotetraose  (cytosol)
   Genes: g.24325.CDS.2203

10. Amylomaltase (maltotetraose) (AMALT2), EC 2.4.1.25
   Maltose + Maltotetraose → D-glucose + maltopentaose  (cytosol)
   Genes: g.24325.CDS.2203

11. Amylomaltase (maltopentaose) (AMALT3), EC 2.4.1.25
   Maltose + maltopentaose → D-glucose + Maltohexaose  (cytosol)
   Genes: g.24325.CDS.2203

12. Amylomaltase (maltohexaose) (AMALT4), EC 2.4.1.25
   Maltose + Maltohexaose → D-glucose + maltoheptaose  (cytosol)
   Genes: g.24325.CDS.2203

13. Alpha-Glucosidase (MALT), EC 3.2.1.20
   Water + Maltose → 2 D-glucose  (cytosol)
   Genes: (g.24325.CDS.1304 or g.24325.CDS.137 or g.24325.CDS.1482) or g.24325.CDS.1625

14. trehalose-6-phosphate hydrolase (TRE6PH), EC 3.2.1.122, 3.2.1.93
   Water + alpha,alpha-Trehalose 6-phosphate → D-Glucose 6-phosphate + D-glucose  (cytosol)
   Genes: g.24325.CDS.2522

Genes: g.24325.CDS.2203, g.24325.CDS.1469, g.24325.CDS.2178, g.24325.CDS.1231, g.24325.CDS.2099, g.24325.CDS.2128, g.24325.CDS.1304, g.24325.CDS.137, g.24325.CDS.1482, g.24325.CDS.1625, g.24325.CDS.2550, g.24325.CDS.2608, g.24325.CDS.2522